Lactobacillus plantarum strain RI-506 (Tjmoutinho/Lactobacillus): Anthocyanin biosynthesis
Organism: Lactiplantibacillus plantarum
6 reactions and 1 gene.
The model file names no subsystems; reactions are grouped by the subsystem or pathway that their identifiers have in BiGG, VMH, KEGG or MetaCyc, so a group may be only a fragment of its pathway.

1. hydroxycinnamoyl-CoA:anthocyanidin 3,5-diglucoside 5-O-glucoside-6'''-O-hydroxycinnamoyltransferase (rxn07670_c), EC 2.3.1.153
   4-Coumaroyl-CoA + Pelargonin <=> CoA + Pelargonidin 3-O-beta-D-glucoside 5-O-(6-coumaroyl-beta-D-glucoside)  (cytosol)
   Genes: 1590_._370_._peg_._385

2. hydroxycinnamoyl-CoA:anthocyanidin 3,5-diglucoside 5-O-glucoside-6'''-O-hydroxycinnamoyltransferase (rxn07721_c), EC 2.3.1.153
   Caffeoyl-CoA + Cyanin <=> CoA + Cyanidin 3-glucoside 5-caffeoylglucoside  (cytosol)
   Genes: 1590_._370_._peg_._385

3. hydroxycinnamoyl-CoA:anthocyanidin 3,5-diglucoside 5-O-glucoside-6'''-O-hydroxycinnamoyltransferase (rxn07734_c), EC 2.3.1.153
   Caffeoyl-CoA + Delphin <=> CoA + Delphinidin 3-glucoside 5-caffoyl-glucoside  (cytosol)
   Genes: 1590_._370_._peg_._385

4. hydroxycinnamoyl-CoA:anthocyanidin 3,5-diglucoside 5-O-glucoside-6'''-O-hydroxycinnamoyltransferase (rxn07673_c), EC 2.3.1.153
   4-Coumaroyl-CoA + Delphin <=> CoA + Delphinidin 3-O-beta-D-glucoside 5-O-(6-coumaroyl-beta-D-glucoside)  (cytosol)
   Genes: 1590_._370_._peg_._385

5. hydroxycinnamoyl-CoA:anthocyanidin 3,5-diglucoside 5-O-glucoside-6'''-O-hydroxycinnamoyltransferase (rxn07720_c), EC 2.3.1.153
   Caffeoyl-CoA + Pelargonin <=> CoA + Pelargonidin 3-glucoside 5-caffeoylglucoside  (cytosol)
   Genes: 1590_._370_._peg_._385

6. hydroxycinnamoyl-CoA:anthocyanidin 3,5-diglucoside 5-O-glucoside-6'''-O-hydroxycinnamoyltransferase (rxn07672_c), EC 2.3.1.153
   4-Coumaroyl-CoA + Cyanin <=> CoA + Cyanidin 3-O-beta-D-glucoside 5-O-(6-coumaroyl-beta-D-glucoside)  (cytosol)
   Genes: 1590_._370_._peg_._385